1965661.0 (lanl/friendlyNets): Streptomycin biosynthesis
Organism: Pseudoflavonifractor sp. An85
3 reactions and 3 genes.
The model file names no subsystems; reactions are grouped by the subsystem or pathway that their identifiers have in BiGG, VMH, KEGG or MetaCyc, so a group may be only a fragment of its pathway.

- Glucose-1-phosphate + TTP -> dTDPglucose + PPi in the cytosol. dTTP:alpha-D-glucose-1-phosphate thymidylyltransferase (EC 2.7.7.24), encoded by WP_087258409.1.
- Inositol 3-phosphate + H2O -> Phosphate + L-Inositol in the cytosol. 1D-myo-Inositol 3-phosphate phosphohydrolase (EC 3.1.3.25), encoded by WP_087255749.1.
- ATP + D-Glucose -> ADP + H+ + D-glucose-6-phosphate in the cytosol. ATP:D-glucose 6-phosphotransferase (EC 2.7.1.1, 2.7.1.2), encoded by WP_087258234.1.